Model Exported from COBRA Toolbox (CarolinSchulte/bacteroid-metabolism): GABA metabolism
Organism: an organism or community that the file does not name
3 reactions and 6 genes.

reaction | equation | compartment | EC | gene rule | PMID
GABA-oxoglutarate aminotransferase | 2-Oxoglutarate + GABA ⇌ L-Glutamate + 4-Oxobutanoate | cytosol_0 | 2.6.1.19 | RL_RS00545 | -
succinate semialdehyde dehydrogenase | H2O + NAD + 4-Oxobutanoate → NADH + Succinate + 2 H+ | cytosol_0 | 1.2.1.16 | RL_RS28045 or RL_RS00540 or RL_RS28660 | -
omega amino acid-pyruvate aminotransferase | Pyruvate + GABA → L-Alanine + 4-Oxobutanoate | cytosol_0 | 2.6.1.96 | RL_RS35010 or RL_RS18215 | -

Genes: RL_RS28045, RL_RS00540, RL_RS28660, RL_RS00545, RL_RS35010, RL_RS18215